SRR9274703.asm1 (Gibbons-Lab/2021_microbiome_course_data): Fatty acid synthesis
Organism: an organism or community that the file does not name
4 reactions and 6 genes.
The model file names no subsystems; reactions are grouped by the subsystem or pathway that their identifiers have in BiGG, VMH, KEGG or MetaCyc, so a group may be only a fragment of its pathway.

reaction | equation | compartment | EC | gene rule | PMID
Fatty acid biosynthesis (n-C14:1) | Dodecanoyl-ACP (n-C12:0ACP) + 2 H+ + Malonyl-[acyl-carrier protein] + NADPH => Acyl carrier protein + CO2 + H2O + NADP+ + Cis-tetradec-7-enoyl-[acyl-carrier protein] (n-C14:1) | cytosol | - | (k141_110_6 and k141_22_34 and k141_42_108 and k141_68_54) or (k141_110_6 and k141_22_34 and k141_27_2 and k141_42_108 and k141_68_54) | -
B-ketoacyl synthetase (octadecanoate) | Acetyl-CoA + 23 H+ + 8 Malonyl CoA + 16 NADPH => 8 CO2 + 9 CoA + 7 H2O + 16 NADP+ + Octadecanoate (n-C18:0) | cytosol | 2.3.1.41 | (k141_109_22 and k141_22_34 and k141_27_2 and k141_42_108) or (k141_109_22 and k141_22_34 and k141_27_2 and k141_42_108 and k141_68_54) | -
B-ketoacyl synthetase (n-C18:1) | Acetyl-CoA + 22 H+ + 8 Malonyl CoA + 15 NADPH => 8 CO2 + 9 CoA + 7 H2O + 15 NADP+ + Octadecenoate (n-C18:1) | cytosol | - | (k141_109_22 and k141_22_34 and k141_27_2 and k141_42_108) or (k141_109_22 and k141_22_34 and k141_27_2 and k141_42_108 and k141_68_54) | -
B-ketoacyl synthetase (n-C16:1) | Acetyl-CoA + 19 H+ + 7 Malonyl CoA + 13 NADPH => 7 CO2 + 8 CoA + 6 H2O + Hexadecenoate (n-C16:1) + 13 NADP+ | cytosol | - | (k141_109_22 and k141_22_34 and k141_27_2 and k141_42_108) or (k141_109_22 and k141_22_34 and k141_27_2 and k141_42_108 and k141_68_54) | -

Genes: k141_110_6, k141_22_34, k141_42_108, k141_68_54, k141_27_2, k141_109_22